Membrane Lipid Metabolism in an organism or community that the file does not name
Subsystem of SRR9220252.asm1 (Gibbons-Lab/2021_microbiome_course_data), a genome-scale metabolic model of an organism or community that the file does not name. It holds 35 reactions and 4 genes.
The model file names no subsystems; reactions are grouped by the subsystem or pathway that their identifiers have in BiGG, VMH, KEGG or MetaCyc, so a group may be only a fragment of its pathway.

reaction | equation | compartment | EC | gene rule | PMID
ACACT3r: Acetyl-CoA C-acyltransferase (hexanoyl-CoA) (r) | Acetyl-CoA + Hexanoyl-CoA (n-C6:0CoA) <-> 3-Oxooctanoyl-CoA + CoA | cytosol | 2.3.1.9 | - | -
HACD3: 3-hydroxyacyl-CoA dehydrogenase (3-oxooctanoyl-CoA) | 3-Oxooctanoyl-CoA + H+ + NADH <-> (S)-3-Hydroxyoctanoyl-CoA + NAD+ | cytosol | 1.1.1.211, 1.1.1.35 | k141_10_19 | -
ECOAH3: 3-hydroxyacyl-CoA dehydratase (3-hydroxyoctanoyl-CoA) | (S)-3-Hydroxyoctanoyl-CoA <-> H2O + Trans-Oct-2-enoyl-CoA | cytosol | 4.2.1.17, 4.2.1.74 | k141_10_19 | -
ACOAD3f: Acyl-CoA dehydrogenase (octanoyl-CoA) | FAD + Octanoyl-CoA (n-C8:0CoA) <-> FADH2 + Trans-Oct-2-enoyl-CoA | cytosol | 1.3.3.6, 1.3.8.7, 1.3.8.8, 1.3.99.-, 1.3.99.3 | - | -
HACD3i: 3-hydroxyacyl-CoA dehydrogenase (3-oxooctanoyl-CoA) | (S)-3-Hydroxyoctanoyl-CoA + NAD+ -> 3-Oxooctanoyl-CoA + H+ + NADH | cytosol | 1.1.1.211, 1.1.1.35 | k141_10_19 | -
ACCOAC: Acetyl-CoA carboxylase | Acetyl-CoA + ATP + Bicarbonate -> ADP + H+ + Malonyl CoA + Phosphate | cytosol | 6.4.1.2 | k141_27_12 or k141_27_13 or (k141_27_12 and k141_27_13) | -
MCOATA: Malonyl-CoA-ACP transacylase | Acyl carrier protein + Malonyl CoA <-> CoA + Malonyl-[acyl-carrier protein] | cytosol | 2.3.1.-, 2.3.1.0, 2.3.1.39, 2.3.1.85, 2.3.1.86 | k141_27_11 | -
ACOAD4f: Acyl-CoA dehydrogenase (decanoyl-CoA) | Decanoyl-CoA (n-C10:0CoA) + FAD <-> Trans-Dec-2-enoyl-CoA + FADH2 | cytosol | 1.3.99.3 | - | -
ECOAH4: 3-hydroxyacyl-CoA dehydratase (3-hydroxydecanoyl-CoA) | (S)-3-Hydroxydecanoyl-CoA <-> Trans-Dec-2-enoyl-CoA + H2O | cytosol | 4.2.1.17, 4.2.1.74 | k141_10_19 | -
ACOXT: Acetyl-CoA:oxalate CoA-transferase | Acetyl-CoA + Oxalate <-> Acetate + Oxalyl-CoA | cytosol | - | - | -
CTECOAI6: 3-cis-2-trans-enoyl-CoA isomerase | Tetradecenoyl-CoA (n-C14:1CoA) <-> Trans-Tetradec-2-enoyl-CoA | cytosol | 5.3.3.8 | k141_10_19 | -
ECOAH6: 3-hydroxyacyl-CoA dehydratase (3-hydroxytetradecanoyl-CoA) | (S)-3-Hydroxytetradecanoyl-CoA <-> H2O + Trans-Tetradec-2-enoyl-CoA | cytosol | 4.2.1.17, 4.2.1.74 | k141_10_19 | -
CTECOAI7: 3-cis-2-trans-enoyl-CoA isomerase | Hexadecenoyl-CoA (n-C16:1CoA) <-> Trans-Hexadec-2-enoyl-CoA | cytosol | 5.3.3.8 | k141_10_19 | -
ECOAH7: 3-hydroxyacyl-CoA dehydratase (3-hydroxyhexadecanoyl-CoA) | (S)-3-Hydroxyhexadecanoyl-CoA <-> H2O + Trans-Hexadec-2-enoyl-CoA | cytosol | 4.2.1.17, 4.2.1.74 | k141_10_19 | -
CTECOAI8: 3-cis-2-trans-enoyl-CoA isomerase | Octadecenoyl-CoA (n-C18:1CoA) <-> Trans-Octadec-2-enoyl-CoA | cytosol | 5.3.3.8 | k141_10_19 | -
ECOAH8: 3-hydroxyacyl-CoA dehydratase (3-hydroxyoctadecanoyl-CoA) | (S)-3-Hydroxyoctadecanoyl-CoA <-> H2O + Trans-Octadec-2-enoyl-CoA | cytosol | 4.2.1.134, 4.2.1.17 | k141_10_19 | -
HVCD: 3-hydroxyacyl-CoA dehydrogenase (3-hydroxyacyl-CoA dehydrogenase (3-oxovaleryl-CoA)) | 3-Ocopentanoyl-CoA + H+ + NADH <-> 3-Hydroxypentoyl-CoA + NAD+ | cytosol | - | k141_10_19 | -
VECOAH: 3-hydroxyacyl-CoA dehydratase (3-hydroxypentanoyl-CoA) | 3-Hydroxypentoyl-CoA <-> H2O + Pent-2-enoyl-CoA | cytosol | - | k141_10_19 | -
ECOAH1: 3-hydroxyacyl-CoA dehydratase (3-hydroxybutanoyl-CoA) | (S)-3-Hydroxybutanoyl-CoA <-> Crotonoyl-CoA + H2O | cytosol | 4.2.1.150, 4.2.1.17, 4.2.1.55 | k141_10_19 | -
ECOAH2: 3-hydroxyacyl-CoA dehydratase (3-hydroxyhexanoyl-CoA) | (S)-3-Hydroxyhexanoyl-CoA <-> H2O + Trans-Hex-2-enoyl-CoA | cytosol | 4.2.1.17, 4.2.1.74 | k141_10_19 | -
ECOAH5: 3-hydroxyacyl-CoA dehydratase (3-hydroxydodecanoyl-CoA) | (S)-3-Hydroxydodecanoyl-CoA <-> Trans-Dodec-2-enoyl-CoA + H2O | cytosol | 4.2.1.17, 4.2.1.74 | k141_10_19 | -
HACD1: 3-hydroxyacyl-CoA dehydrogenase (acetoacetyl-CoA) | Acetoacetyl-CoA + H+ + NADH <-> (S)-3-Hydroxybutanoyl-CoA + NAD+ | cytosol | 1.1.1.35 | k141_10_19 | -
HACD1i: 3-hydroxyacyl-CoA dehydrogenase (acetoacetyl-CoA) | (S)-3-Hydroxybutanoyl-CoA + NAD+ -> Acetoacetyl-CoA + H+ + NADH | cytosol | 1.1.1.35 | k141_10_19 | -
HACD2: 3-hydroxyacyl-CoA dehydrogenase (3-oxohexanoyl-CoA) | 3-Oxohexanoyl-CoA + H+ + NADH <-> (S)-3-Hydroxyhexanoyl-CoA + NAD+ | cytosol | 1.1.1.211, 1.1.1.35 | k141_10_19 | -
HACD2i: 3-hydroxyacyl-CoA dehydrogenase (3-oxohexanoyl-CoA) | (S)-3-Hydroxyhexanoyl-CoA + NAD+ -> 3-Oxohexanoyl-CoA + H+ + NADH | cytosol | 1.1.1.211, 1.1.1.35 | k141_10_19 | -
HACD4: 3-hydroxyacyl-CoA dehydrogenase (3-oxodecanoyl-CoA) | 3-Oxodecanoyl-CoA + H+ + NADH <-> (S)-3-Hydroxydecanoyl-CoA + NAD+ | cytosol | 1.1.1.211, 1.1.1.35 | k141_10_19 | -
HACD4i: 3-hydroxyacyl-CoA dehydrogenase (3-oxodecanoyl-CoA) | (S)-3-Hydroxydecanoyl-CoA + NAD+ -> 3-Oxodecanoyl-CoA + H+ + NADH | cytosol | 1.1.1.211, 1.1.1.35 | k141_10_19 | -
HACD5: 3-hydroxyacyl-CoA dehydrogenase (3-oxododecanoyl-CoA) | 3-Oxododecanoyl-CoA + H+ + NADH <-> (S)-3-Hydroxydodecanoyl-CoA + NAD+ | cytosol | 1.1.1.211, 1.1.1.35 | k141_10_19 | -
HACD5i: 3-hydroxyacyl-CoA dehydrogenase (3-oxododecanoyl-CoA) | (S)-3-Hydroxydodecanoyl-CoA + NAD+ -> 3-Oxododecanoyl-CoA + H+ + NADH | cytosol | 1.1.1.211, 1.1.1.35 | k141_10_19 | -
HACD6: 3-hydroxyacyl-CoA dehydrogenase (3-oxotetradecanoyl-CoA) | 3-Oxotetradecanoyl-CoA + H+ + NADH <-> (S)-3-Hydroxytetradecanoyl-CoA + NAD+ | cytosol | 1.1.1.211, 1.1.1.35 | k141_10_19 | -
HACD6i: 3-hydroxyacyl-CoA dehydrogenase (3-oxotetradecanoyl-CoA) | (S)-3-Hydroxytetradecanoyl-CoA + NAD+ -> 3-Oxotetradecanoyl-CoA + H+ + NADH | cytosol | 1.1.1.211, 1.1.1.35 | k141_10_19 | -
HACD7: 3-hydroxyacyl-CoA dehydrogenase (3-oxohexadecanoyl-CoA) | 3-Oxohexadecanoyl-CoA + H+ + NADH <-> (S)-3-Hydroxyhexadecanoyl-CoA + NAD+ | cytosol | 1.1.1.211, 1.1.1.35 | k141_10_19 | -
HACD7i: 3-hydroxyacyl-CoA dehydrogenase (3-oxohexadecanoyl-CoA) | (S)-3-Hydroxyhexadecanoyl-CoA + NAD+ -> 3-Oxohexadecanoyl-CoA + H+ + NADH | cytosol | 1.1.1.211, 1.1.1.35 | k141_10_19 | -
HACD8: 3-hydroxyacyl-CoA dehydrogenase (3-oxooctadecanoyl-CoA), peroxisomal | 3-Oxooctadecanoyl-CoA + H+ + NADH <-> (S)-3-Hydroxyoctadecanoyl-CoA + NAD+ | cytosol | 1.1.1.35 | k141_10_19 | -
HACD8i: 3-hydroxyacyl-CoA dehydrogenase (3-oxooctadecanoyl-CoA) | (S)-3-Hydroxyoctadecanoyl-CoA + NAD+ -> 3-Oxooctadecanoyl-CoA + H+ + NADH | cytosol | 1.1.1.35 | k141_10_19 | -

Genes: k141_27_12, k141_27_13, k141_10_19, k141_27_11